Cardiolipin Biosynthesis CL(22:5(7Z,10Z,13Z,16Z,19Z)/14:0/20:3(11Z,14Z,17Z)/18:2(9Z,12Z)) (SMP0229857)

Organism: Homo sapiens
Category: Metabolite Pathway / Metabolic

Reactions among these elements
1. Dihydroxyacetone phosphate + NADH => Glycerol 3-phosphate + NAD; catalyst: Glycerol-3-phosphate dehydrogenase [NAD(+)], cytoplasmic (GPD1)
2. Clupanodonoyl-CoA + Glycerol 3-phosphate => Coenzyme A + LysoPA(22:5(7Z,10Z,13Z,16Z,19Z)/0:0); catalyst: Glycerol-3-phosphate acyltransferase (GPAM)

Proteins
Glycerol-3-phosphate dehydrogenase [NAD(+)], cytoplasmic (GPD1, P21695); 1-Acyl-sn-glycerol-3-phosphate acyltransferase epsilon (AGPAT5, Q9NUQ2); Phosphatidate cytidylyltransferase 2 (CDS2, O95674); CDP-diacylglycerol--glycerol-3-phosphate 3-phosphatidyltransferase, mitochondrial (PGS1, Q32NB8); Phosphatidylglycerophosphatase and protein-tyrosine phosphatase 1 (PTPMT1, Q8WUK0); Cardiolipin synthase (CRLS1, Q9UJA2); Glycerol-3-phosphate acyltransferase

Genes in the diagram
GPAM

Metabolites
Clupanodonoyl-CoA; Coenzyme A; Cytidine monophosphate; Cytidine triphosphate; Dihydroxyacetone phosphate; Glycerol 3-phosphate; Hydrogen Ion; LysoPA(22:5(7Z,10Z,13Z,16Z,19Z)/0:0); NAD; NADH; PA(22:5(7Z,10Z,13Z,16Z,19Z)/14:0); PG(16:0/16:0); Phosphate; Pyrophosphate; Tetradecanoyl-CoA ; Water

Description
Cardiolipin (CL) is an important component of the inner mitochondrial membrane where it constitutes about 20% of the total lipid composition. It is essential for the optimal function of numerous enzymes that are involved in mitochondrial energy metabolism (Wikipedia). Cardiolipin biosynthesis occurs mainly in the mitochondria, but there also exists an alternative synthesis route for CDP-diacylglycerol that takes place in the endoplasmic reticulum. This second route may supplement this pathway. All membrane-localized enzymes are coloured dark green in the image. First, dihydroxyacetone phosphate (or glycerone phosphate) from glycolysis is used by the cytosolic enzyme glycerol-3-phosphate dehydrogenase [NAD(+)] to synthesize sn-glycerol 3-phosphate. Second, the mitochondrial outer membrane enzyme glycerol-3-phosphate acyltransferase esterifies an acyl-group to the sn-1 position of sn-glycerol 3-phosphate to form 1-acyl-sn-glycerol 3-phosphate (lysophosphatidic acid or LPA). Third, the enzyme 1-acyl-sn-glycerol-3-phosphate acyltransferase converts LPA into phosphatidic acid (PA or 1,2-diacyl-sn-glycerol 3-phosphate) by esterifying an acyl-group to the sn-2 position of the glycerol backbone. PA is then transferred to the inner mitochondrial membrane to continue cardiolipin synthesis. Fourth, magnesium-dependent phosphatidate cytidylyltransferase catalyzes the conversion of PA into CDP-diacylglycerol. Fifth, CDP-diacylglycerol--glycerol-3-phosphate 3-phosphatidyltransferase synthesizes phosphatidylglycerophosphate (PGP). Sixth, phosphatidylglycerophosphatase and protein-tyrosine phosphatase dephosphorylates PGP to form phosphatidylglycerol (PG). Last, cardiolipin synthase catalyzes the synthesis of cardiolipin by transferring a phosphatidyl group from a second CDP-diacylglycerol to PG. It requires a divalent metal cation cofactor.

References
PMID 16678169, PMID 21173190, PMID 22409430, PMID 18238778, PMID 24549054, PMID 7772607, PMID 14702039, PMID 17974005